One subsystem of SRR9206068.asm1 (Gibbons-Lab/2021_microbiome_course_data), a genome-scale metabolic model of an organism or community that the file does not name: 6 reactions and 3 genes.
The model file names no subsystems; reactions are grouped by the subsystem or pathway that their identifiers have in BiGG, VMH, KEGG or MetaCyc, so a group may be only a fragment of its pathway.

- Acetate + ATP → Acetyl adenylate + Diphosphate in the cytosol. Acetate CoA ligase AMP-forming, encoded by k141_27_339.
- Acetyl adenylate + Coenzyme A ⇌ Acetyl-CoA + AMP in the cytosol. Acetyl adenylate CoA ligase AMP-forming, encoded by k141_27_339.
- D-Glucose ⇌ Beta-D-Glucose in the cytosol. Alpha-D-Glucose 1-epimerase, no gene assigned.
- ATP + Beta-D-Glucose → ADP + Beta D glucose 6 phosphate + H+ in the cytosol. ATP D-glucose 6-phosphotransferase, encoded by k141_27_309.
- Alpha D-glucose ⇌ D-Glucose in the cytosol. Aldose 1-epimerase (EC 5.1.3.3), encoded by k141_38_51.
- ATP + D-Glucose → ADP + D-Glucose 6-phosphate + H+ in the cytosol. Hexokinase (D-glucose:ATP), encoded by k141_27_309.

Subsystem: Carbohydrate Metabolism